One subsystem of Path2Models BMID000000140836, a genome-scale metabolic model of Kluyveromyces lactis (strain ATCC 8585 / CBS 2359 / DSM 70799 / NBRC 1267 / NRRL Y-1140 / WM37): 1 reaction and 1 gene.
The model assigns no subsystems; reactions are grouped by the KEGG pathway of their KEGG reaction, so a group may be only a fragment of its pathway. Arrows are two-way because the pipeline did not curate directions.

1. Acetyl-CoA:acetyl-CoA C-acetyltransferase, EC 2.3.1.16, 2.3.1.9
   CoA + acetoacetyl-CoA(4-) ⇌ 2 acetyl-CoA(4-)  (intracellular)
   Genes: KLLA0D12056g
   KEGG R00238

Subsystem: Benzoate degradation